Atrazine degradation in Lentilactobacillus parabuchneri
Subsystem of Lactobacillus parabuchneri strain FAM23169 (Tjmoutinho/Lactobacillus), a genome-scale metabolic model of Lentilactobacillus parabuchneri. It holds 4 reactions and 2 genes.
The model file names no subsystems; reactions are grouped by the subsystem or pathway that their identifiers have in BiGG, VMH, KEGG or MetaCyc, so a group may be only a fragment of its pathway.

1. rxn04779, EC 3.5.4.-
   H2O + H+ + Cyromazine <=> NH3 + N-Cyclopropylammeline  (cytosol)
   Genes: 152331_._28_._peg_._146

2. rxn04780, EC 3.5.4.-
   H2O + H+ + N-Cyclopropylammeline <=> NH3 + N-Cyclopropylammelide  (cytosol)
   Genes: 152331_._28_._peg_._146

3. rxn04781, EC 3.5.4.-
   H2O + H+ + N-Cyclopropylammelide <=> Cyanuric acid + Cyclopropylamine  (cytosol)
   Genes: 152331_._28_._peg_._146

4. biuret amidohydrolase, EC 3.5.1.84
   H2O + Biuret <=> NH3 + Allophanate  (cytosol)
   Genes: 152331_._28_._peg_._162